Aminoacyl-tRNA biosynthesis - Brucella canis SVA13
KEGG pathway bcas00970
Organism: Brucella canis SVA13 (Prokaryotes > Bacteria > Alphaproteobacteria > Brucella)
Derived from the reference map by orthology, which does not show that the pathway is active here.
Class: Genetic Information Processing > Translation

Reactions
  L-Tyrosine => L-Tyrosyl-tRNA(Tyr). ATP + L-Tyrosine + tRNA(Tyr) <=> AMP + Diphosphate + L-Tyrosyl-tRNA(Tyr) (R02918, EC 6.1.1.1). Catalysed by tyrosyl-tRNA synthetase: DA85_04405.
  L-Alanine => L-Alanyl-tRNA. ATP + L-Alanine + tRNA(Ala) <=> AMP + Diphosphate + L-Alanyl-tRNA (R03038, EC 6.1.1.7). Catalysed by alanyl-tRNA synthetase: DA85_05745.
  L-Arginine => L-Arginyl-tRNA(Arg). ATP + L-Arginine + tRNA(Arg) <=> AMP + Diphosphate + L-Arginyl-tRNA(Arg) (R03646, EC 6.1.1.19). Catalysed by arginyl-tRNA synthetase: DA85_04170.
  L-Asparaginyl-tRNA(Asn) => L-Aspartyl-tRNA(Asn). L-Asparaginyl-tRNA(Asn) + L-Glutamate + Orthophosphate + ADP <=> L-Aspartyl-tRNA(Asn) + L-Glutamine + ATP + H2O (R04212, EC 6.3.5.6). Catalysed by aspartyl-tRNA(Asn)/glutamyl-tRNA(Gln) amidotransferase subunit A: DA85_15315, DA85_02720, gatA (DA85_13335); aspartyl-tRNA(Asn)/glutamyl-tRNA(Gln) amidotransferase subunit B: gatB (DA85_04300); aspartyl-tRNA(Asn)/glutamyl-tRNA(Gln) amidotransferase subunit C: DA85_13340.
  L-Cysteine => L-Cysteinyl-tRNA(Cys). ATP + L-Cysteine + tRNA(Cys) <=> AMP + Diphosphate + L-Cysteinyl-tRNA(Cys) (R03650, EC 6.1.1.16). Catalysed by cysteinyl-tRNA synthetase: DA85_03210.
  Glutaminyl-tRNA => L-Glutamyl-tRNA(Gln). Glutaminyl-tRNA + L-Glutamate + Orthophosphate + ADP <=> L-Glutamyl-tRNA(Gln) + L-Glutamine + ATP + H2O (R03905, EC 6.3.5.7). Catalysed by aspartyl-tRNA(Asn)/glutamyl-tRNA(Gln) amidotransferase subunit A: DA85_15315, DA85_02720, gatA; aspartyl-tRNA(Asn)/glutamyl-tRNA(Gln) amidotransferase subunit B: gatB; aspartyl-tRNA(Asn)/glutamyl-tRNA(Gln) amidotransferase subunit C: DA85_13340.
  Glycine => Glycyl-tRNA(Gly). ATP + Glycine + tRNA(Gly) <=> AMP + Diphosphate + Glycyl-tRNA(Gly) (R03654, EC 6.1.1.14). Catalysed by glycyl-tRNA synthetase alpha chain: DA85_01925; glycyl-tRNA synthetase beta chain: DA85_01935.
  L-Histidine => L-Histidyl-tRNA(His). ATP + L-Histidine + tRNA(His) <=> AMP + Diphosphate + L-Histidyl-tRNA(His) (R03655, EC 6.1.1.21). Catalysed by histidyl-tRNA synthetase: DA85_11395.
  L-Isoleucine => L-Isoleucyl-tRNA(Ile). ATP + L-Isoleucine + tRNA(Ile) <=> AMP + Diphosphate + L-Isoleucyl-tRNA(Ile) (R03656, EC 6.1.1.5). Catalysed by isoleucyl-tRNA synthetase: ileS (DA85_11455).
  L-Leucine => L-Leucyl-tRNA. ATP + L-Leucine + tRNA(Leu) <=> AMP + Diphosphate + L-Leucyl-tRNA (R03657, EC 6.1.1.4). Catalysed by leucyl-tRNA synthetase: DA85_08665.
  L-Lysine => L-Lysyl-tRNA. ATP + L-Lysine + tRNA(Lys) <=> AMP + Diphosphate + L-Lysyl-tRNA (R03658, EC 6.1.1.6). Catalysed by lysyl-tRNA synthetase, class I: lysK (DA85_14250).
  L-Methionine => L-Methionyl-tRNA. ATP + L-Methionine + tRNA(Met) <=> AMP + Diphosphate + L-Methionyl-tRNA (R03659, EC 6.1.1.10). Catalysed by methionyl-tRNA synthetase: DA85_04750.
  L-Methionyl-tRNA + 10-Formyltetrahydrofolate <=> Tetrahydrofolate + N-Formylmethionyl-tRNA (R03940, EC 2.1.2.9). Catalysed by methionyl-tRNA formyltransferase: DA85_15440.
  L-Phenylalanine => L-Phenylalanyl-tRNA(Phe). ATP + L-Phenylalanine + tRNA(Phe) <=> AMP + Diphosphate + L-Phenylalanyl-tRNA(Phe) (R03660, EC 6.1.1.20). Catalysed by phenylalanyl-tRNA synthetase alpha chain: DA85_10205; phenylalanyl-tRNA synthetase beta chain: DA85_10210.
  L-Proline => L-Prolyl-tRNA(Pro). ATP + L-Proline + tRNA(Pro) <=> AMP + Diphosphate + L-Prolyl-tRNA(Pro) (R03661, EC 6.1.1.15). Catalysed by prolyl-tRNA synthetase: DA85_03910.
  L-Serine => L-Seryl-tRNA(Ser). ATP + L-Serine + tRNA(Ser) <=> AMP + Diphosphate + L-Seryl-tRNA(Ser) (R03662, EC 6.1.1.11). Catalysed by seryl-tRNA synthetase: DA85_04210.
  L-Threonine => L-Threonyl-tRNA(Thr). ATP + L-Threonine + tRNA(Thr) <=> AMP + Diphosphate + L-Threonyl-tRNA(Thr) (R03663, EC 6.1.1.3). Catalysed by threonyl-tRNA synthetase: DA85_05110.
  L-Tryptophan => L-Tryptophanyl-tRNA(Trp). ATP + L-Tryptophan + tRNA(Trp) <=> AMP + Diphosphate + L-Tryptophanyl-tRNA(Trp) (R03664, EC 6.1.1.2). Catalysed by tryptophanyl-tRNA synthetase: DA85_00700.
  L-Valine => L-Valyl-tRNA(Val). ATP + L-Valine + tRNA(Val) <=> AMP + Diphosphate + L-Valyl-tRNA(Val) (R03665, EC 6.1.1.9). Catalysed by valyl-tRNA synthetase: DA85_04510.
  L-Aspartate => L-Aspartyl-tRNA(Asp). tRNA(Asp) + L-Aspartate + ATP <=> L-Aspartyl-tRNA(Asp) + Diphosphate + AMP (R05577, EC 6.1.1.12). Catalysed by aspartyl-tRNA synthetase: DA85_03580.
  L-Glutamate => L-Glutamyl-tRNA(Glu). tRNA(Glu) + L-Glutamate + ATP <=> L-Glutamyl-tRNA(Glu) + Diphosphate + AMP (R05578, EC 6.1.1.17). Catalysed by glutamyl-tRNA synthetase: DA85_04845, DA85_05485.
  L-Serine => L-Seryl-tRNA(Sec). ATP + L-Serine + tRNA(Sec) <=> AMP + Diphosphate + L-Seryl-tRNA(Sec) (R08218, EC 6.1.1.11). Catalysed by seryl-tRNA synthetase: DA85_04210.

Other genes on the map
  DA85_00115: tRNA-Ala [K14218]
  DA85_07895: tRNA-Ala [K14218]
  DA85_08935: tRNA-Ala [K14218]
  DA85_15865: tRNA-Ala [K14218]
  DA85_09565: tRNA-Ala [K14218]
  DA85_01350: tRNA-Arg [K14219]
  DA85_03425: tRNA-Arg [K14219]
  DA85_04590: tRNA-Arg [K14219]
  DA85_09790: tRNA-Arg [K14219]
  DA85_13490: tRNA-Asn [K14220]
  DA85_03810: tRNA-Asp [K14221]
  DA85_12035: tRNA-Asp [K14221]
  DA85_13455: tRNA-Cys [K14222]
  DA85_02450: tRNA-Gln [K14223]
  DA85_07765: tRNA-Gln [K14223]
  DA85_06130: tRNA-Glu [K14224]
  DA85_06135: tRNA-Glu [K14224]
  DA85_07975: tRNA-Glu [K14224]
  DA85_05995: tRNA-Gly [K14225]
  DA85_14755: tRNA-Gly [K14225]
  DA85_15365: tRNA-Gly [K14225]
  DA85_04600: tRNA-Gly [K14225]
  DA85_07700: tRNA-His [K14226]
  DA85_07900: tRNA-Ile [K14227]
  DA85_15870: tRNA-Ile [K14227]
  DA85_08940: tRNA-Ile [K14227]
  DA85_04290: tRNA-Leu [K14228]
  DA85_05010: tRNA-Leu [K14228]
  DA85_05150: tRNA-Leu [K14228]
  DA85_05195: tRNA-Leu [K14228]
  DA85_09355: tRNA-Leu [K14228]
  DA85_15535: tRNA-Leu [K14228]
  DA85_06410: tRNA-Lys [K14229]
  DA85_13300: tRNA-Lys [K14229]
  DA85_07875: tRNA-Met [K14230]
  DA85_15845: tRNA-Met [K14230]
  DA85_08915: tRNA-Met [K14230]
  DA85_07065: tRNA-Met [K14230]
  DA85_07690: tRNA-Met [K14230]
  DA85_01210: tRNA-Phe [K14231]
  DA85_03705: tRNA-Pro [K14232]
  DA85_00945: tRNA-Pro [K14232]
  DA85_03415: tRNA-Pro [K14232]
  DA85_03025: tRNA-Ser [K14233]
  DA85_08875: tRNA-Ser [K14233]
  DA85_13165: tRNA-Ser [K14233]
  DA85_15630: tRNA-Ser [K14233]
  DA85_01260: tRNA-Thr [K14234]
  DA85_04460: tRNA-Thr [K14234]
  DA85_14455: tRNA-Thr [K14234]
  DA85_05985: tRNA-Trp [K14235]
  DA85_06000: tRNA-Tyr [K14236]
  DA85_03800: tRNA-Val [K14237]
  DA85_10730: tRNA-Val [K14237]
  DA85_04585: tRNA-Val [K14237]
